SRR9220656.asm1 (Gibbons-Lab/2021_microbiome_course_data): Folate biosynthesis
Organism: an organism or community that the file does not name
5 reactions and 6 genes.
The model file names no subsystems; reactions are grouped by the subsystem or pathway that their identifiers have in BiGG, VMH, KEGG or MetaCyc, so a group may be only a fragment of its pathway.

reaction | equation | compartment | EC | gene rule | PMID
DHFOR: Dihydrofolate:NAD+ oxidoreductase | Folate + H+ + NADH => 7,8-Dihydrofolate + NAD+ | cytosol | 1.5.1.3 | k141_125_174 or k141_196_76 | -
DHNPA_1: Dihydroneopterin aldolase | Dihydroneopterin => 2 Amino 4 hydroxy 6 hydroxymethyl 7 8 dihydropteridine + Glycolaldehyde | cytosol | - | k141_196_166 or k141_198_48 | -
DHPS: Dihydropteroate synthase | 2 Amino 4 hydroxy 6 hydroxymethyl 7 8 dihydropteridine + 4-Aminobenzoate => Dihydropteroate + H2O | cytosol | - | k141_186_6 or k141_198_160 | -
THFOR1: 5,6,7,8-Tetrahydrofolate:NAD+ oxidoreductase | Folate + 2 H+ + 2 NADH => 2 NAD+ + 5,6,7,8-Tetrahydrofolate | cytosol | 1.5.1.3 | k141_125_174 or k141_196_76 | -
THFOR2: 5,6,7,8-Tetrahydrofolate:NADP+ oxidoreductase | Folate + 2 H+ + 2 NADPH => 2 NADP+ + 5,6,7,8-Tetrahydrofolate | cytosol | 1.5.1.3 | k141_125_174 or k141_196_76 | -